# De Novo Triacylglycerol Biosynthesis TG(22:0/22:0/a-21:0) (SMP0106175, PW107216)

Organism: Rattus norvegicus
Category: Metabolic

## Description
A triglyceride (TG, triacylglycerol, TAG, or triacylglyceride) is an ester derived from glycerol and three fatty acids. Triglycerides are the main constituents of body fat in humans and other animals, as well as vegetable fat. They are also present in the blood to enable the bidirectional transference of adipose fat and blood glucose from the liver, and are a major component of human skin oils (Wikipedia). De novo biosynthesis of triglycerides is also known as the phosphatidic acid pathway, and it is mainly associated with the liver and adipose tissue. All membrane-localized enzymes are coloured dark green in the image. First, dihydroxyacetone phosphate (or glycerone phosphate) from glycolysis is used by the cytosolic enzyme glycerol-3-phosphate dehydrogenase [NAD(+)] to synthesize sn-glycerol 3-phosphate. Second, the mitochondrial outer membrane enzyme glycerol-3-phosphate acyltransferase esterifies an acyl-group to the sn-1 position of sn-glycerol 3-phosphate to form 1-acyl-sn-glycerol 3-phosphate (lysophosphatidic acid or LPA). The next three steps are localized to the endoplasmic reticulum membrane. The enzyme 1-acyl-sn-glycerol-3-phosphate acyltransferase converts LPA into phosphatidic acid (1,2-diacyl-sn-glycerol 3-phosphate) by esterifying an acyl-group to the sn-2 position of the glycerol backbone. Next, magnesium-dependent phosphatidate phosphatase catalyzes the conversion of phosphatidic acid into diacylglycerol. Last, the enzyme diacylglycerol O-acyltransferase synthesizes triacylglycerol from diacylglycerol and a fatty acyl-CoA.

## Steps
1. NADH + Dihydroxyacetone phosphate + Hydrogen Ion => NAD + Glycerol 3-phosphate; catalyst: Glycerol-3-phosphate dehydrogenase [NAD(+)], cytoplasmic (Gpd1l)
2. Docosanoyl-CoA + Glycerol 3-phosphate => Coenzyme A + LPA(22:0/0:0); catalyst: Glycerol-3-phosphate acyltransferase 2, mitochondrial (Gpat2)
3. Transport: LPA(22:0/0:0) [Mitochondrial Outer Membrane] => LPA(22:0/0:0) [Endoplasmic Reticulum Membrane]
4. Docosanoyl-CoA + LPA(22:0/0:0) => Coenzyme A + PA(22:0/22:0); catalyst: 1-acylglycerol-3-phosphate O-acyltransferase 1
5. PA(22:0/22:0) + Water => DG(22:0/22:0/0:0) + Phosphate; catalyst: Lipin 2
6. Anteisoheneicosanoyl-CoA + DG(22:0/22:0/0:0) => Coenzyme A + TG(22:0/22:0/a-21:0); catalyst: Diacylglycerol O-acyltransferase (Dgat1)

## Linked pathways
Glycolysis via Dihydroxyacetone phosphate

## Proteins
Glycerol-3-phosphate dehydrogenase [NAD(+)] (Gpd1l, D3ZAP9); Glycerol-3-phosphate acyltransferase 2, mitochondrial (Gpat2, D3ZI76); 1-acylglycerol-3-phosphate O-acyltransferase 1; Lipin 2; Diacylglycerol O-acyltransferase 1 (Dgat1, Q9ERM3)

## Metabolites
Anteisoheneicosanoyl-CoA; Coenzyme A; DG(22:0/22:0/0:0); Dihydroxyacetone phosphate; Docosanoyl-CoA; Glycerol 3-phosphate; Hydrogen Ion; LPA(22:0/0:0); NAD; NADH; PA(22:0/22:0); Phosphate; TG(22:0/22:0/a-21:0); Water